One subsystem of AGORA2 Salmonella enterica subsp enterica serovar Typhimurium str STm2, a genome-scale metabolic model of Salmonella enterica subsp enterica serovar Typhimurium str STm2, version 2.01: 21 reactions and 37 genes.

1. Aminoacetone:Oxygen Oxidoreductase (Deaminating) (Flavin-Containing), EC 1.4.3.21, 1.4.3.4, 1.4.3.6
   ammonioacetone + Water + O2 → Hydrogen peroxide + methylglyoxal + Ammonium  (cytosol)
   Genes: WP_001094307.1
   Rhea 28189; KEGG R02529; MetaNetX MNXR95149

2. aspartate kinase, irreversible
   L-aspartate + ATP → 4-Phospho-L-aspartate + ADP  (cytosol)
   Genes: 1218144.3.4.peg or 1218144.3.4223.peg or 1218144.3.4340.peg

3. aspartate-semialdehyde dehydrogenase, EC 1.2.1.11
   L-Aspartate 4-semialdehyde + Nicotinamide adenine dinucleotide phosphate + hydrogenphosphate ⇌ 4-Phospho-L-aspartate + proton + Nicotinamide adenine dinucleotide phosphate - reduced  (cytosol)
   Genes: 1218144.3.3636_2.peg
   MetaNetX MNXR832

4. Choline sulfate sulfohydrolase, EC 3.1.6.6
   Choline sulfate + Water → Choline + proton + sulfate  (cytosol)
   Genes: B572_RS13780
   MetaNetX MNXR1156

5. choline dehydrogenase, EC 1.1.1.-, 1.1.1.1
   Choline + Nicotinamide adenine dinucleotide → betaine aldehyde + proton + Nicotinamide adenine dinucleotide - reduced  (cytosol)
   Genes: WP_000864924.1 or B572_RS05395 or B572_RS06650 or B572_RS04400
   Rhea 33054; KEGG R08557; MetaNetX MNXR96697

6. homoserine dehydrogenase (NADH), EC 1.1.1.3
   L-homoserine + Nicotinamide adenine dinucleotide ⇌ L-Aspartate 4-semialdehyde + proton + Nicotinamide adenine dinucleotide - reduced  (cytosol)
   Genes: 1218144.3.4_1.peg or 1218144.3.4223_1.peg
   MetaNetX MNXR3044

7. homoserine dehydrogenase (NADPH), EC 1.1.1.3
   L-homoserine + Nicotinamide adenine dinucleotide phosphate ⇌ L-Aspartate 4-semialdehyde + proton + Nicotinamide adenine dinucleotide phosphate - reduced  (cytosol)
   Genes: 1218144.3.4.peg or 1218144.3.4223.peg
   MetaNetX MNXR3045

8. homoserine kinase, EC 2.7.1.39
   ATP + L-homoserine → ADP + proton + O-phosphonato-L-homoserine(2-)  (cytosol)
   Genes: 1218144.3.5_6.peg
   Rhea 13988; KEGG R01771; MetaNetX MNXR100737

9. Threonine Synthase, EC 4.2.3.1
   Water + O-phosphonato-L-homoserine(2-) → hydrogenphosphate + L-threonine  (cytosol)
   Genes: 1218144.3.6.peg
   KEGG R01466; MetaNetX MNXR104846

10. Threonine aldolase
   L-threonine → Acetaldehyde + Glycine  (cytosol)
   Genes: 1218144.3.956.peg

11. glycine-cleavage complex, EC 1.4.4.2
   Glycine + proton + Lipoylprotein → S-Aminomethyldihydrolipoylprotein + Carbon dioxide  (cytosol)
   Genes: B572_RS07585 or WP_001266937.1
   MetaNetX MNXR55549

12. glycine cleavage complex, EC 2.1.2.10
   S-Aminomethyldihydrolipoylprotein + 5,6,7,8-Tetrahydrofolate → Dihydrolipolprotein + 5,10-Methylenetetrahydrofolate + Ammonium  (cytosol)
   Genes: (B572_RS07590 and B572_RS07595) or (B572_RS23270 or WP_001028593.1)
   MetaNetX MNXR82977

13. glycine-cleavage complex, EC 1.8.1.4
   Dihydrolipolprotein + Nicotinamide adenine dinucleotide → proton + Lipoylprotein + Nicotinamide adenine dinucleotide - reduced  (cytosol)
   Genes: (B572_RS07590 and B572_RS07585) or (B572_RS07590 and unknown genes or WP_000972957.1
   MetaNetX MNXR2572

14. Glycine Hydroxymethyltransferase, Reversible, EC 2.1.2.1
   L-serine + 5,6,7,8-Tetrahydrofolate ⇌ Glycine + Water + 5,10-Methylenetetrahydrofolate  (cytosol)
   Genes: 1218144.3.2716.peg
   Rhea 15484; KEGG R00945; MetaNetX MNXR100142

15. glycine C-acetyltransferase irreversible
   Acetyl-CoA + Glycine → L-2-amino-3-oxobutanoic acid + Coenzyme A  (cytosol)
   Genes: 1218144.3.3822_4.peg

16. L-threonine dehydrogenase, EC 1.1.1.103
   Nicotinamide adenine dinucleotide + L-threonine → L-2-amino-3-oxobutanoic acid + proton + Nicotinamide adenine dinucleotide - reduced  (cytosol)
   Genes: 1218144.3.3821.peg
   MetaNetX MNXR69968

17. L-Threonine Deaminase, EC 4.3.1.19
   L-threonine → 2-Oxobutanoate + Ammonium  (cytosol)
   Genes: 1218144.3.3342_2.peg or 1218144.3.4028_3.peg
   KEGG R00996; MetaNetX MNXR104714

18. O-carbamoyl-L-serine ammonia-lyase (decarboxylating; pyruvate-forming)
   Water + proton + O-Carbamoyl-L-serine ⇌ Carbon dioxide + 2 Ammonium + Pyruvate  (cytosol)
   Genes: WP_001738311.1 or WP_000626381.1 or WP_000443208.1 or WP_000622080.1

19. Phosphoserine Transaminase, EC 2.6.1.52
   3-phosphonatooxypyruvate(3-) + L-glutamate → 2-Oxoglutarate + O-Phospho-L-serine  (cytosol)
   Genes: 1218144.3.1523_2.peg
   Rhea 14332; KEGG R04173; MetaNetX MNXR103225

20. Phosphoserine Phosphatase (L-Serine), EC 3.1.3.3
   Water + O-Phospho-L-serine → hydrogenphosphate + L-serine  (cytosol)
   Genes: 1218144.3.2346_4.peg or 1218144.3.4724_4.peg or 1218144.3.4725_4.peg
   Rhea 21211; KEGG R00582; MetaNetX MNXR103260

21. d_Serine deaminase, EC 4.3.1.18
   D-serine → Ammonium + Pyruvate  (cytosol)
   Genes: B572_RS03970 or WP_000427997.1
   MetaNetX MNXR84189

Subsystem: Glycine, serine, alanine, and threonine metabolism